# Streptomycin biosynthesis - Aliarcobacter butzleri ED-1
KEGG pathway abt00521
Organism: Aliarcobacter butzleri ED-1 (Prokaryotes > Bacteria > Campylobacterota > Aliarcobacter)
The steps and any description are KEGG's general ones. This genome's genes are matched to them by orthology.
Class: Metabolism > Biosynthesis of other secondary metabolites

dTDP-L-Rha biosynthesis, Glc-1P => dTDP-L-Rha (module M00793, complete in this genome):
Step 1: D-Glucose 1-phosphate => dTDP-glucose. dTTP + D-Glucose 1-phosphate <=> Diphosphate + dTDP-glucose (R02328, EC 2.7.7.24). Catalysed by glucose-1-phosphate thymidylyltransferase: ABED_1651.
Step 2: dTDP-glucose => dTDP-4-oxo-6-deoxy-D-glucose. dTDP-glucose <=> dTDP-4-oxo-6-deoxy-D-glucose + H2O (R06513, EC 4.2.1.46). Catalysed by dTDP-glucose 4,6-dehydratase: ABED_1648.
Step 3: dTDP-4-oxo-6-deoxy-D-glucose <=> dTDP-4-dehydro-beta-L-rhamnose (R06514, EC 5.1.3.13). Catalysed by dTDP-4-dehydrorhamnose 3,5-epimerase: ABED_0645, ABED_1650.
Step 4: dTDP-4-dehydro-beta-L-rhamnose => dTDP-L-rhamnose. dTDP-L-rhamnose + NADP+ <=> dTDP-4-dehydro-beta-L-rhamnose + NADPH + H+ (R02777, EC 1.1.1.133). Catalysed by dTDP-4-dehydrorhamnose reductase: ABED_0641, ABED_1649.

Further reactions:
- D-Glucose 1-phosphate <=> D-Glucose 6-phosphate (R08639, EC 5.4.2.2). Catalysed by phosphomannomutase / phosphoglucomutase: ABED_0768, ABED_1601.
- 1D-myo-Inositol 3-phosphate => myo-Inositol. 1D-myo-Inositol 3-phosphate + H2O <=> myo-Inositol + Orthophosphate (R01187, EC 3.1.3.25). Catalysed by myo-inositol-1(or 4)-monophosphatase: ABED_0418, ABED_1658.

Modules complete in this genome:
- dTDP-L-Rha biosynthesis, Glc-1P => dTDP-L-Rha (M00793)
